AGORA2 Escherichia coli KTE214: NAD metabolism
Organism: Escherichia coli KTE214
20 reactions and 31 genes.

- L-aspartate + Water + O2 => Hydrogen peroxide + Ammonium + Oxaloacetate in the cytosol. L-aspartate oxidase (EC 1.4.3.16), encoded by A173_RS06310 or WP_001094473.1.
- L-aspartate + Fumarate => proton + Iminoaspartate + Succinate in the cytosol. L-aspartate oxidase (EC 1.4.3.16), no gene assigned.
- Dihydroxyacetone phosphate + Iminoaspartate => 2 Water + hydrogenphosphate + quinolinate(2-) in the cytosol. quinolinate synthase (EC 4.1.99.-), encoded by 1181760.3.1776.peg.
- 2 proton + 5-Phospho-alpha-D-ribose 1-diphosphate + quinolinate(2-) => Carbon dioxide + Nicotinate D-ribonucleotide + Diphosphate in the cytosol. Nicotinate-Nucleotide Diphosphorylase (Carboxylating) (EC 2.4.2.19), encoded by 1181760.3.1126.peg.
- ATP + proton + Nicotinate D-ribonucleotide => Deamino-NAD+ + Diphosphate in the cytosol. Nicotinate-Nucleotide Adenylyltransferase (EC 2.7.7.1, 2.7.7.18), encoded by 1181760.3.1686_4.peg.
- ATP + Deamino-NAD+ + Ammonium => AMP + proton + Nicotinamide adenine dinucleotide + Diphosphate in the cytosol. NAD synthase (nh3) (EC 6.3.1.5, 6.3.5.1), encoded by 1181760.3.3050.peg.
- ATP + Deamino-NAD+ + L-glutamine + Water => AMP + L-glutamate + proton + Nicotinamide adenine dinucleotide + Diphosphate in the cytosol. NAD Synthase (Glutamine-Hydrolysing) (EC 6.3.5.1), encoded by WP_000970080.1.
- 5,6-Dimethylbenzimidazole + Nicotinate D-ribonucleotide => N1-(5-Phospho-alpha-D-ribosyl)-5,6-dimethylbenzimidazole + proton + Nicotinate in the cytosol. Nicotinate-nucleotide dimethylbenzimidazole phosphoribosyltransferase (EC 2.4.2.21), encoded by WP_001166163.1 or A173_RS09085.
- proton + Nicotinate + 5-Phospho-alpha-D-ribose 1-diphosphate => Nicotinate D-ribonucleotide + Diphosphate in the cytosol. NAPRTase (EC 2.4.2.11), encoded by A173_RS15510 or WP_001304764.1.
- Water + Nicotinate D-ribonucleotide => Nicotinate D-ribonucleoside + hydrogenphosphate in the cytosol. Nicotinate D-Ribonucleotide Phosphohydrolase (EC 3.1.3.-, 3.1.3.5), encoded by A173_RS22925 or A173_RS17420 or A173_RS22930 or A173_RS22915.
- proton + Nicotinate + alpha-D-Ribose 1-phosphate <=> Nicotinate D-ribonucleoside + hydrogenphosphate in the cytosol. nucleotide phosphatase (EC 2.4.2.1), encoded by A173_RS20040 or (WP_000224879.1 or WP_000283878.1).
- L-aspartate + O2 => Hydrogen peroxide + proton + Iminoaspartate in the cytosol. L-aspartate oxidase (EC 1.4.3.16), encoded by 1181760.3.3926.peg.
- ATP + Nicotinamide adenine dinucleotide => ADP + proton + Nicotinamide adenine dinucleotide phosphate in the cytosol. NAD Kinase (EC 2.7.1.23), encoded by A173_RS06120.
- dTTP + Nicotinamide adenine dinucleotide => dTDP + proton + Nicotinamide adenine dinucleotide phosphate in the cytosol. NAD kinase (dTTP) (EC 2.7.1.23), encoded by A173_RS06120.
- Water + Nicotinamide adenine dinucleotide phosphate => Nicotinamide adenine dinucleotide + hydrogenphosphate in the cytosol. NADP phosphatase (EC 3.1.3.-, 3.1.3.1, 3.1.3.2), encoded by WP_001298457.1.
- ATP + proton + NMN => Nicotinamide adenine dinucleotide + Diphosphate in the cytosol. nicotinamide-nucleotide adenylyltransferase (EC 2.7.7.1, 2.7.7.18), encoded by (A173_RS22005 or A173_RS20010) or A173_RS16835.
- ADP + proton + NMN => ATP + N-Ribosylnicotinamide in the cytosol. NMN phosphatase (EC 3.1.3.2), encoded by (A173_RS22005 or A173_RS20010) or A173_RS19835.
- hydrogenphosphate + N-Ribosylnicotinamide <=> proton + Nicotinamide + alpha-D-Ribose 1-phosphate in the cytosol. Purine-Nucleoside Phosphorylase (EC 2.4.2.-, 2.4.2.1), encoded by A173_RS20040 or (WP_000283878.1 or WP_000224879.1).
- Water + Nicotinamide => Nicotinate + Ammonium in the cytosol. nicotinamidase (EC 3.5.1.19), encoded by A173_RS10275.
- Nicotinamide adenine dinucleotide + Nicotinamide adenine dinucleotide phosphate - reduced <=> Nicotinamide adenine dinucleotide - reduced + Nicotinamide adenine dinucleotide phosphate in the cytosol. NAD(P) transhydrogenase (B-specific) (EC 1.6.1.1), encoded by (WP_001120806.1 or A173_RS22800) or A173_RS11305 or (WP_000014036.1 or A173_RS11310).